# Chloroalkane and chloroalkene degradation - Streptococcus pneumoniae G54 (serotype 19F)
KEGG pathway spx00625
Organism: Streptococcus pneumoniae G54 (serotype 19F) (Prokaryotes > Bacteria > Bacilli > Streptococcus)
Genes are placed on KEGG's reference pathway by orthology. The organism may not use every step.
Class: Metabolism > Xenobiotics biodegradation and metabolism

[Reactions]
- trans-3-Chloro-2-propene-1-ol => trans-3-Chloroallyl aldehyde. trans-3-Chloro-2-propene-1-ol + NAD+ <=> trans-3-Chloroallyl aldehyde + NADH + H+ (R05233, EC 1.1.1.1). Catalysed by acetaldehyde dehydrogenase / alcohol dehydrogenase: SPG_1938; alcohol dehydrogenase, propanol-preferring: adhP (SPG_0268).
- cis-3-Chloro-2-propene-1-ol => cis-3-Chloroallyl aldehyde. cis-3-Chloro-2-propene-1-ol + NAD+ <=> cis-3-Chloroallyl aldehyde + NADH + H+ (R05234, EC 1.1.1.1). Catalysed by acetaldehyde dehydrogenase / alcohol dehydrogenase: SPG_1938; alcohol dehydrogenase, propanol-preferring: adhP.
